iAL1080 - Vreelandella boliviensis LC1 genome-scale metabolic model (liandut/iAL1080_ModelQCer): Amino acids and related molecules
Organism: Vreelandella boliviensis LC1
3 reactions and 2 genes.
The model file names no subsystems; reactions are grouped by the subsystem or pathway that their identifiers have in BiGG, VMH, KEGG or MetaCyc, so a group may be only a fragment of its pathway.

- L-Glutamate + 3-(Imidazol-4-yl)-2-oxopropyl phosphate <=> 2-Oxoglutarate + L-Histidinol phosphate in the cytosol. Histidinol phosphate transaminase (EC 2.6.1.9), encoded by EHJ91182_1.
- L Methionine S oxide + Reduced thioredoxin => H2O + L-Methionine + Oxidized thioredoxin in the cytosol. L methionine S oxide reductase  trdrd (EC 1.8.4.13, 1.8.4.14, 1.8.4.11), encoded by EHJ92659_1.
- Hydrogen peroxide + L-Methionine => H2O + L Methionine S oxide in the cytosol. L methionine S oxide reductase  H2O2 (EC 1.8.4.11), encoded by EHJ92659_1.

Genes: EHJ91182_1, EHJ92659_1